Tyrosine metabolism in Mycobacterium tuberculosis H37Rv
Subsystem of Path2Models BMID000000142653, a genome-scale metabolic model of Mycobacterium tuberculosis H37Rv. It holds 19 reactions and 10 genes.
The model assigns no subsystems; reactions are grouped by the KEGG pathway of their KEGG reaction, so a group may be only a fragment of its pathway. Arrows are two-way because the pipeline did not curate directions.

- 2 H(+) + succinate(2-) + NADPH <-> 4-oxobutanoate + H2O + NADP(+) in the intracellular. Succinate-semialdehyde:NADP+ oxidoreductase (EC 1.2.1.16, 1.2.1.79), encoded by RVBD_0234c or RVBD_1731. KEGG R00714.
- 2 H(+) + NADH(2-) + succinate(2-) <-> 4-oxobutanoate + H2O + NAD(+) in the intracellular. Succinate-semialdehyde:NAD+ oxidoreductase (EC 1.2.1.16, 1.2.1.24), encoded by RVBD_0234c or RVBD_1731. KEGG R00713.
- 3,4-dihydroxyphenylethyleneglycol + NAD(+) <-> H(+) + NADH(2-) + 3,4-dihydroxymandelaldehyde in the intracellular. 3,4-dihydroxyphenylethyleneglycol:NAD+ oxidoreductase (EC 1.1.1.1), encoded by RVBD_0761c or RVBD_1862 or RVBD_3086. KEGG R04880.
- H(+) + H2O + dioxygen + noradrenaline <-> H(+) + NH4(+) + 3,4-dihydroxymandelaldehyde + hydrogen peroxide in the intracellular. 4-[(1R)-2-Amino-1-hydroxyethyl]-1,2-benzenediol:oxygen oxidoreductase(deaminating)(flavin-containing) (EC 1.4.3.4), encoded by RVBD_3170. KEGG R02532.
- H2O + R-adrenaline + dioxygen <-> 3,4-dihydroxymandelaldehyde + hydrogen peroxide + methylammonium in the intracellular. 4-[(1R)-1-Hydroxy-2-(methylamino)ethyl]-1,2-benzenediol:oxygen oxidoreductase(deaminating)(flavin-containing) (EC 1.4.3.4), encoded by RVBD_3170. KEGG R02919.
- H(+) + H2O + dioxygen + Metanephrine <-> H(+) + 3-methoxy-4-hydroxyphenylglycolaldehyde + hydrogen peroxide + methylammonium in the intracellular. L-Metanephrine:oxygen oxidoreductase (deaminating) (flavin-containing) (EC 1.4.3.4), encoded by RVBD_3170. KEGG R04894.
- H2O + dioxygen + L-Normetanephrine <-> NH4(+) + 3-methoxy-4-hydroxyphenylglycolaldehyde + hydrogen peroxide in the intracellular. L-Normetanephrine:oxygen oxidoreductase (deaminating) (copper-containing) (EC 1.4.3.4), encoded by RVBD_3170. KEGG R04893.
- H2O + dopamine + dioxygen <-> 3,4-dihydroxyphenylacetaldehyde + NH4(+) + hydrogen peroxide in the intracellular. 4-(2-Aminoethyl)-1,2-benzenediol:oxygen oxidoreductase(deaminating)(flavin-containing) (EC 1.4.3.21, 1.4.3.4, 1.4.3.6, 1.4.9.2), encoded by RVBD_3170. KEGG R04300.
- H2O + 3-methoxytyramine + dioxygen <-> NH4(+) + hydrogen peroxide + (4-hydroxy-3-methoxyphenyl)acetaldehyde in the intracellular. 3-Methoxytyramine:oxygen oxidoreductase (deaminating) (copper-containing) (EC 1.4.3.4), encoded by RVBD_3170. KEGG R04890.
- H2O + dioxygen + tyramine <-> NH4(+) + hydrogen peroxide + (4-hydroxyphenyl)acetaldehyde in the intracellular. Tyramine:oxygen oxidoreductase(deaminating)(flavin-containing) (EC 1.4.3.21, 1.4.3.22, 1.4.3.4, 1.4.3.6, 1.4.9.2), encoded by RVBD_3170. KEGG R02382.
- H(+) + H2O + dioxygen + L-tyrosine zwitterion <-> H(+) + NH4(+) + 3-(4-hydroxyphenyl)pyruvate + hydrogen peroxide in the intracellular. L-Tyrosine:oxygen oxidoreductase (deaminating) (EC 1.4.3.2), encoded by RVBD_1600 or RVBD_2231c or RVBD_3772. KEGG R00729.
- 2-oxoglutarate + L-tyrosine zwitterion <-> 3-(4-hydroxyphenyl)pyruvate + L-glutamate in the intracellular. L-tyrosine:2-oxoglutarate aminotransferase (EC 2.6.1.1, 2.6.1.5, 2.6.1.57, 2.6.1.9), encoded by RVBD_1600 or RVBD_2231c or RVBD_3772. KEGG R00734.
- pyruvate + L-tyrosine zwitterion <-> 3-(4-hydroxyphenyl)pyruvate + L-alanine zwitterion in the intracellular. L-tyrosine:pyruvate aminotransferase (EC 2.6.1.58), encoded by RVBD_1600 or RVBD_2231c or RVBD_3772. KEGG R09254.
- 2 H(+) + S-adenosyl-L-homocysteine + L-Normetanephrine <-> H(+) + S-adenosyl-L-methionine + noradrenaline in the intracellular. S-Adenosyl-L-methionine:catechol O-methyltransferase (EC 2.1.1.6), encoded by RVBD_1703c. KEGG R02534.
- 2 H(+) + S-adenosyl-L-homocysteine + Metanephrine <-> H(+) + S-adenosyl-L-methionine + R-adrenaline in the intracellular. S-Adenosyl-L-methionine:catechol O-methyltransferase (EC 2.1.1.6), encoded by RVBD_1703c. KEGG R02920.
- 2 H(+) + S-adenosyl-L-homocysteine + vanillylmandelate <-> H(+) + S-adenosyl-L-methionine + 3,4-dihydroxymandelate in the intracellular. S-Adenosyl-L-methionine:catechol O-methyltransferase (EC 2.1.1.6), encoded by RVBD_1703c. KEGG R04887.
- H(+) + S-adenosyl-L-homocysteine + 3-methoxy-4-hydroxyphenylglycol <-> S-adenosyl-L-methionine + 3,4-dihydroxyphenylethyleneglycol in the intracellular. S-Adenosyl-L-methionine:catechol O-methyltransferase (EC 2.1.1.6), encoded by RVBD_1703c. KEGG R04881.
- H(+) + S-adenosyl-L-homocysteine + homovanillate <-> S-adenosyl-L-methionine + (3,4-dihydroxyphenyl)acetate in the intracellular. S-Adenosyl-L-methionine:catechol O-methyltransferase (EC 2.1.1.6), encoded by RVBD_1703c. KEGG R03304.
- H(+) + S-adenosyl-L-homocysteine + 3-methoxytyramine <-> S-adenosyl-L-methionine + dopamine in the intracellular. S-Adenosyl-L-methionine:catechol O-methyltransferase (EC 2.1.1.6), encoded by RVBD_1703c. KEGG R04301.